iCBI665 (EarthToMooney/scRBA): Cysteine Metabolism
Organism: an organism or community that the file does not name
13 reactions and 18 genes.
The model file names no subsystems; reactions are grouped by the subsystem or pathway that their identifiers have in BiGG, VMH, KEGG or MetaCyc, so a group may be only a fragment of its pathway.

1. Adenylyl-sulfate kinase, EC 2.7.1.25
   ATP + APS → H plus + ADP + 3 phosphoadenylylsulfate  (cytosol_0)
   Genes: CLO1313_RS00635_CDS_1

2. 3-Mercaptolactate:NAD+ oxidoreductase irreversible, EC 1.1.1.27
   H plus + NADH + Mercaptopyruvate → NAD + 3 Mercaptolactate  (cytosol_0)
   Genes: CLO1313_RS05890_CDS_1 or CLO1313_RS09495_CDS_1

3. Phosphoadenylyl-sulfate reductase (thioredoxin), EC 1.8.4.8
   3 phosphoadenylylsulfate + trdrd → H plus + Adenosine 3 5 bisphosphate + Sulfite + trdox  (cytosol_0)
   Genes: CLO1313_RS00625_CDS_1 or CLO1313_RS00630_CDS_1

4. 3',5'-bisphosphate nucleotidase, EC 2.7.1.25
   H2O + Adenosine 3 5 bisphosphate → Phosphate + AMP  (cytosol_0)
   Genes: CLO1313_RS00635_CDS_1

5. Serine O-acetyltransferase, EC 2.3.1.30
   Acetyl CoA + L Serine → CoA + O Acetyl L serine  (cytosol_0)
   Genes: CLO1313_RS13840_CDS_1

6. Cysteine synthase, EC 2.5.1.47, 2.5.1.65
   O Acetyl L serine + H2S → Acetate + L Cysteine  (cytosol_0)
   Genes: CLO1313_RS12835_CDS_1 or CLO1313_RS11805_CDS_1 or CLO1313_RS11850_CDS_1 or CLO1313_RS12845_CDS_1

7. Cysteine Desulfhydrase, EC 4.4.1.1, 4.4.1.8
   H2O + L Cysteine → H plus + Pyruvate + NH3 + H2S  (cytosol_0)
   Genes: CLO1313_RS11800_CDS_1 or CLO1313_RS01965_CDS_1 or CLO1313_RS01970_CDS_1

8. Alanyl aminopeptidase (cys-gly), EC 3.4.11.1, 3.4.11.2, 3.4.11.23, 3.4.13.3
   H2O + Cys Gly ⇌ Glycine + L Cysteine  (cytosol_0)
   Genes: CLO1313_RS03625_CDS_1

9. O-acetyl-L-serine sulfhydrylase, EC 2.5.1.47, 2.5.1.48
   O Acetyl L serine + H2S2O3 → H plus + Acetate + S sulfocysteine  (cytosol_0)
   Genes: CLO1313_RS11800_CDS_1 or CLO1313_RS12835_CDS_1 or CLO1313_RS11850_CDS_1 or CLO1313_RS12845_CDS_1

10. Cysteine synthase Thiosulfate, EC 2.5.1.47, 2.5.1.49
   O Acetyl L serine + trdrd + H2S2O3 → H plus + Acetate + L Cysteine + Sulfite + trdox  (cytosol_0)
   Genes: CLO1313_RS12835_CDS_1 or CLO1313_RS11805_CDS_1 or CLO1313_RS12845_CDS_1 or CLO1313_RS11850_CDS_1

11. Cystathionine beta-lyase, cystine, EC 4.4.1.1, 4.4.1.8
   H2O + L Cystine → Pyruvate + NH3 + Thiocysteine  (cytosol_0)
   Genes: CLO1313_RS11800_CDS_1 or CLO1313_RS01965_CDS_1 or CLO1313_RS01970_CDS_1

12. Cysteine transaminase, EC 2.6.1.1
   L Glutamate + Mercaptopyruvate → 2 Oxoglutarate + L Cysteine  (cytosol_0)
   Genes: CLO1313_RS07420_CDS_1 or CLO1313_RS09395_CDS_1 or CLO1313_RS01930_CDS_1 or CLO1313_RS08370_CDS_1

13. Aspartate aminotransferase, cysteate forming, EC 2.6.1.1
   2 Oxoglutarate + L Cysteate ⇌ L Glutamate + 3 Sulfopyruvate  (cytosol_0)
   Genes: CLO1313_RS07420_CDS_1 or CLO1313_RS09395_CDS_1 or CLO1313_RS01930_CDS_1 or CLO1313_RS08370_CDS_1

Genes: CLO1313_RS00635_CDS_1, CLO1313_RS13840_CDS_1, CLO1313_RS11800_CDS_1, CLO1313_RS01965_CDS_1, CLO1313_RS01970_CDS_1, CLO1313_RS07420_CDS_1, CLO1313_RS09395_CDS_1, CLO1313_RS01930_CDS_1, CLO1313_RS08370_CDS_1, CLO1313_RS12835_CDS_1, CLO1313_RS11805_CDS_1, CLO1313_RS11850_CDS_1, CLO1313_RS12845_CDS_1, CLO1313_RS03625_CDS_1, CLO1313_RS00625_CDS_1, CLO1313_RS00630_CDS_1, CLO1313_RS05890_CDS_1, CLO1313_RS09495_CDS_1